Fatty acid biosynthesis in Streptococcus suis SS12
Subsystem of Path2Models BMID000000142296, a genome-scale metabolic model of Streptococcus suis SS12. It holds 42 reactions and 11 genes.
The model assigns no subsystems; reactions are grouped by the KEGG pathway of their KEGG reaction, so a group may be only a fragment of its pathway. Arrows are two-way because the pipeline did not curate directions.

reaction | equation | compartment | EC | gene rule | PMID
MNXR1835_i: Hexadecanoyl-[acyl-carrier protein]:malonyl-CoA C-acyltransferase(decarboxylating, oxoacyl- and enoyl-reducing) | H(+) + NADH(2-) + trans-Hexadec-2-enoyl-[acp] <=> NAD(+) + palmitoyl-[acyl-carrier protein] | intracellular | 1.3.1.9, 2.3.1.86 | SSU12_1742 | -
MNXR36453_i: R07762 | CO(2) + 3-Oxostearoyl-[acp] + holo-[acyl-carrier protein] <=> carboxyacetyl-[acyl-carrier protein] + palmitoyl-[acyl-carrier protein] | intracellular | 2.3.1.179, 2.3.1.199, 2.3.1.41 | SSU12_1739 | -
MNXR1836_i: Hexadecanoyl-[acyl-carrier protein:malonyl-CoA C-acyltransferase(decarboxylating, oxoacyl- and enoyl-reducing and thioester-hydrolysing) | H(+) + trans-Hexadec-2-enoyl-[acp] + NADPH <=> NADP(+) + palmitoyl-[acyl-carrier protein] | intracellular | 1.3.1.10, 2.3.1.85 | SSU12_1742 | -
MNXR192_i: R07763 | H(+) + 3-Oxostearoyl-[acp] + NADPH <=> 3-Hydroxyoctadecanoyl-[acp] + NADP(+) | intracellular | 1.1.1.100 | SSU12_1532 or SSU12_1740 | -
MNXR148_i: R07764 | H2O + (2E)-Octadecenoyl-[acp] <=> 3-Hydroxyoctadecanoyl-[acp] | intracellular | 4.2.1.134 | SSU12_1737 | -
MNXR190_i: (3R)-3-Hydroxypalmitoyl-[acyl-carrier-protein]:NADP+ oxidoreductase | H(+) + 3-oxopalmitoyl-[acyl-carrier protein] + NADPH <=> (3R)-3-Hydroxypalmitoyl-[acyl-carrier protein] + NADP(+) | intracellular | 1.1.1.100, 2.3.1.85, 2.3.1.86 | SSU12_1532 or SSU12_1740 | -
MNXR146_i: (3R)-3-Hydroxypalmitoyl-[acyl-carrier-protein] hydro-lyase | H2O + trans-Hexadec-2-enoyl-[acp] <=> (3R)-3-Hydroxypalmitoyl-[acyl-carrier protein] | intracellular | 2.3.1.85, 2.3.1.86, 4.2.1.59, 4.2.1.61 | SSU12_1737 | -
MNXR188_i: (3R)-3-Hydroxytetradecanoyl-[acyl-carrier-protein]:NADP+ oxidoreductase | H(+) + 3-Oxotetradecanoyl-[acp] + NADPH <=> (3R)-3-Hydroxytetradecanoyl-[acyl-carrier protein] + NADP(+) | intracellular | 1.1.1.100, 2.3.1.85, 2.3.1.86 | SSU12_1532 or SSU12_1740 | -
MNXR144_i: (3R)-3-Hydroxypalmitoyl-[acyl-carrier-protein] hydro-lyase | H2O + trans-Tetradec-2-enoyl-[acp] <=> (3R)-3-Hydroxytetradecanoyl-[acyl-carrier protein] | intracellular | 2.3.1.85, 2.3.1.86, 4.2.1.59, 4.2.1.61 | SSU12_1737 | -
MNXR186_i: (3R)-3-Hydroxydodecanoyl-[acyl-carrier-protein]:NADP+ oxidoreductase | H(+) + 3-Oxododecanoyl-[acp] + NADPH <=> (R)-3-Hydroxydodecanoyl-[acp] + NADP(+) | intracellular | 1.1.1.100, 2.3.1.85, 2.3.1.86 | SSU12_1532 or SSU12_1740 | -
MNXR142_i: (3R)-3-Hydroxybutanoyl-[acyl-carrier-protein] hydro-lyase | H2O + trans-Dodec-2-enoyl-[acp] <=> (R)-3-Hydroxydodecanoyl-[acp] | intracellular | 2.3.1.85, 2.3.1.86, 4.2.1.58, 4.2.1.59, 4.2.1.60, 4.2.1.61 | SSU12_1737 | -
MNXR185_i: (3R)-3-Hydroxydecanoyl-[acyl-carrier-protein]:NADP+ oxidoreductase | H(+) + 3-Oxodecanoyl-[acp] + NADPH <=> (3R)-3-Hydroxydecanoyl-[acyl-carrier protein] + NADP(+) | intracellular | 1.1.1.100, 2.3.1.85, 2.3.1.86 | SSU12_1532 or SSU12_1740 | -
MNXR141_i: (3R)-3-Hydroxybutanoyl-[acyl-carrier-protein] hydro-lyase | H2O + trans-Dec-2-enoyl-[acp] <=> (3R)-3-Hydroxydecanoyl-[acyl-carrier protein] | intracellular | 2.3.1.85, 2.3.1.86, 4.2.1.58, 4.2.1.59, 4.2.1.60, 4.2.1.61 | SSU12_1737 | -
MNXR196_i: (3R)-3-Hydroxyoctanoyl-[acyl-carrier-protein]:NADP+ oxidoreductase | H(+) + 3-Oxooctanoyl-[acp] + NADPH <=> (3R)-3-Hydroxyoctanoyl-[acyl-carrier protein] + NADP(+) | intracellular | 1.1.1.100, 2.3.1.85, 2.3.1.86 | SSU12_1532 or SSU12_1740 | -
MNXR152_i: (3R)-3-Hydroxybutanoyl-[acyl-carrier-protein] hydro-lyase | H2O + trans-Oct-2-enoyl-[acp] <=> (3R)-3-Hydroxyoctanoyl-[acyl-carrier protein] | intracellular | 2.3.1.85, 2.3.1.86, 4.2.1.58, 4.2.1.59, 4.2.1.61 | SSU12_1737 | -
MNXR195_i: (3R)-3-Hydroxyhexanoyl-[acyl-carrier-protein]:NADP+ oxidoreductase | H(+) + 3-Oxohexanoyl-[acp] + NADPH <=> (R)-3-Hydroxyhexanoyl-[acp] + NADP(+) | intracellular | 1.1.1.100, 2.3.1.85, 2.3.1.86 | SSU12_1532 or SSU12_1740 | -
MNXR151_i: (3R)-3-Hydroxybutanoyl-[acyl-carrier-protein] hydro-lyase | H2O + trans-Hex-2-enoyl-[acp] <=> (R)-3-Hydroxyhexanoyl-[acp] | intracellular | 2.3.1.85, 2.3.1.86, 4.2.1.58, 4.2.1.59 | SSU12_1737 | -
MNXR15709_i: (3R)-3-Hydroxybutanoyl-[acyl-carrier protein]:NADP+ oxidoreductase | H(+) + acetoacetyl-[acyl-carrier protein] + NADPH <=> NADP(+) + (3R)-3-Hydroxybutanoyl-[acyl-carrier protein] | intracellular | 1.1.1.100, 2.3.1.85, 2.3.1.86 | SSU12_1532 or SSU12_1740 | -
MNXR7646_i: (3R)-3-Hydroxybutanoyl-[acyl-carrier-protein] hydro-lyase | H2O + But-2-enoyl-[acyl-carrier protein] <=> (3R)-3-Hydroxybutanoyl-[acyl-carrier protein] | intracellular | 4.2.1.58, 4.2.1.59 | SSU12_1737 | -
MNXR1832_i: Tetradecanoyl-[acyl-carrier protein]:malonyl-CoA C-acyltransferase(decarboxylating, oxoacyl- and enoyl-reducing and thioester-hydrolysing) | H(+) + trans-Tetradec-2-enoyl-[acp] + NADPH <=> NADP(+) + myristoyl-[acyl-carrier protein] | intracellular | 1.3.1.10, 2.3.1.85 | SSU12_1742 | -
MNXR1831_i: Tetradecanoyl-[acyl-carrier protein]:malonyl-CoA C-acyltransferase(decarboxylating, oxoacyl- and enoyl-reducing) | H(+) + NADH(2-) + trans-Tetradec-2-enoyl-[acp] <=> myristoyl-[acyl-carrier protein] + NAD(+) | intracellular | 1.3.1.9, 2.3.1.86 | SSU12_1742 | -
MNXR36129_i: Tetradecanoyl-[acyl-carrier protein]:malonyl-[acyl-carrier-protein] C-acyltransferase (decarboxylating) | CO(2) + 3-oxopalmitoyl-[acyl-carrier protein] + holo-[acyl-carrier protein] <=> carboxyacetyl-[acyl-carrier protein] + myristoyl-[acyl-carrier protein] | intracellular | 2.3.1.179, 2.3.1.180, 2.3.1.41, 2.3.1.85, 2.3.1.86 | SSU12_1739 | -
MNXR36022_i: Acyl-[acyl-carrier-protein]:malonyl-[acyl-carrier-protein] C-acyltransferase (decarboxylating) | acetyl-[acyl-carrier protein] + carboxyacetyl-[acyl-carrier protein] <=> acetoacetyl-[acyl-carrier protein] + CO(2) + holo-[acyl-carrier protein] | intracellular | 2.3.1.179, 2.3.1.180, 2.3.1.41, 2.3.1.85, 2.3.1.86 | SSU12_1744 or SSU12_1739 | -
MNXR35617_i: acetyl-CoA:[acyl-carrier-protein] S-acetyltransferase | CoA + acetyl-[acyl-carrier protein] <=> acetyl-CoA(4-) + holo-[acyl-carrier protein] | intracellular | 2.3.1.179, 2.3.1.180, 2.3.1.38, 2.3.1.41, 2.3.1.85, 2.3.1.86 | SSU12_1744 | -
MNXR54913_i: dodecanoyl-[acyl-carrier-protein]:malonyl-[acyl-carrier-protein] C-acyltransferase (decarboxylating) | CO(2) + 3-Oxotetradecanoyl-[acp] + holo-[acyl-carrier protein] <=> carboxyacetyl-[acyl-carrier protein] + a dodecanoyl-[acp] | intracellular | 2.3.1.179, 2.3.1.180, 2.3.1.41, 2.3.1.85, 2.3.1.86 | SSU12_1739 | -
MNXR55308_i: Dodecanoyl-[acyl-carrier protein]:malonyl-CoA C-acyltransferase(decarboxylating, oxoacyl- and enoyl-reducing) | H(+) + NADH(2-) + trans-Dodec-2-enoyl-[acp] <=> a dodecanoyl-[acp] + NAD(+) | intracellular | 1.3.1.9, 2.3.1.86 | SSU12_1742 | -
MNXR55309_i: Dodecanoyl-[acyl-carrier protein]: malonyl-CoA C-acyltransferase(decarboxylating, oxoacyl- and enoyl-reducing and thioester-hydrolysing) | H(+) + trans-Dodec-2-enoyl-[acp] + NADPH <=> NADP(+) + a dodecanoyl-[acp] | intracellular | 1.3.1.10, 2.3.1.85 | SSU12_1742 | -
MNXR1826_i: Decanoyl-[acyl-carrier protein]:malonyl-CoA C-acyltransferase(decarboxylating, oxoacyl- and enoyl-reducing and thioester-hydrolysing) | H(+) + trans-Dec-2-enoyl-[acp] + NADPH <=> decanoyl-[acyl-carrier protein] + NADP(+) | intracellular | 1.3.1.10, 2.3.1.85 | SSU12_1742 | -
MNXR1825_i: Decanoyl-[acyl-carrier protein]:malonyl-CoA C-acyltransferase(decarboxylating, oxoacyl- and enoyl-reducing) | H(+) + NADH(2-) + trans-Dec-2-enoyl-[acp] <=> decanoyl-[acyl-carrier protein] + NAD(+) | intracellular | 1.3.1.9, 2.3.1.86 | SSU12_1742 | -
MNXR36128_i: Decanoyl-[acyl-carrier protein]:malonyl-[acyl-carrier-protein] C-acyltransferase (decarboxylating) | CO(2) + 3-Oxododecanoyl-[acp] + holo-[acyl-carrier protein] <=> decanoyl-[acyl-carrier protein] + carboxyacetyl-[acyl-carrier protein] | intracellular | 2.3.1.179, 2.3.1.180, 2.3.1.41, 2.3.1.85, 2.3.1.86 | SSU12_1739 | -
MNXR36127_i: Octanoyl-[acyl-carrier protein]:malonyl-[acyl-carrier-protein] C-acyltransferase (decarboxylating) | CO(2) + 3-Oxodecanoyl-[acp] + holo-[acyl-carrier protein] <=> carboxyacetyl-[acyl-carrier protein] + octanoyl-[acyl-carrier protein] | intracellular | 2.3.1.179, 2.3.1.180, 2.3.1.41, 2.3.1.85, 2.3.1.86 | SSU12_1739 | -
MNXR36126_i: hexanoyl-[acyl-carrier protein]:malonyl-[acyl-carrier-protein] C-acyltransferase (decarboxylating) | CO(2) + 3-Oxooctanoyl-[acp] + holo-[acyl-carrier protein] <=> carboxyacetyl-[acyl-carrier protein] + Hexanoyl-[acp] | intracellular | 2.3.1.179, 2.3.1.180, 2.3.1.41, 2.3.1.85, 2.3.1.86 | SSU12_1739 | -
MNXR1845_i: Hexanoyl-[acyl-carrier protein]:malonyl-CoA C-acyltransferase(decarboxylating, oxoacyl- and enoyl-reducing) | H(+) + NADH(2-) + trans-Hex-2-enoyl-[acp] <=> Hexanoyl-[acp] + NAD(+) | intracellular | 1.3.1.9, 2.3.1.86 | SSU12_1742 | -
MNXR1846_i: Hexanoyl-[acyl-carrier protein]:oxoacyl- and enoyl-reducing and thioester-hydrolysing) | H(+) + trans-Hex-2-enoyl-[acp] + NADPH <=> Hexanoyl-[acp] + NADP(+) | intracellular | 1.3.1.10, 2.3.1.85 | SSU12_1742 | -
MNXR1848_i: Octanoyl-[acyl-carrier protein]:malonyl-CoA C-acyltransferase(decarboxylating, oxoacyl- and enoyl-reducing and thioester-hydrolysing) | H(+) + trans-Oct-2-enoyl-[acp] + NADPH <=> NADP(+) + octanoyl-[acyl-carrier protein] | intracellular | 1.3.1.10, 2.3.1.85 | SSU12_1742 | -
MNXR1844_i: Butyryl-[acyl-carrier protein]:malonyl-CoA C-acyltransferase(decarboxylating, oxoacyl- and enoyl-reducing and thioester-hydrolysing) | H(+) + But-2-enoyl-[acyl-carrier protein] + NADPH <=> Butyryl-[acp] + NADP(+) | intracellular | 1.3.1.10 | SSU12_1742 | -
MNXR1843_i: Butyryl-[acyl-carrier protein]:malonyl-CoA C-acyltransferase(decarboxylating, oxoacyl- and enoyl-reducing) | H(+) + NADH(2-) + But-2-enoyl-[acyl-carrier protein] <=> Butyryl-[acp] + NAD(+) | intracellular | 1.3.1.9, 2.3.1.86 | SSU12_1742 | -
MNXR36125_i: butyryl-[acyl-carrier protein]:malonyl-[acyl-carrier-protein] C-acyltransferase (decarboxylating) | CO(2) + 3-Oxohexanoyl-[acp] + holo-[acyl-carrier protein] <=> carboxyacetyl-[acyl-carrier protein] + Butyryl-[acp] | intracellular | 2.3.1.179, 2.3.1.180, 2.3.1.41, 2.3.1.85, 2.3.1.86 | SSU12_1739 | -
MNXR35619_i: Malonyl-CoA:[acyl-carrier-protein] S-malonyltransferase | CoA + carboxyacetyl-[acyl-carrier protein] <=> malonyl-CoA(5-) + holo-[acyl-carrier protein] | intracellular | 2.3.1.0, 2.3.1.39, 2.3.1.85, 2.3.1.86 | SSU12_1741 | -
MNXR358_i: Acetyl-CoA:carbon-dioxide ligase (ADP-forming) | H(+) + malonyl-CoA(5-) + ADP + phosphate <=> acetyl-CoA(4-) + ATP + bicarbonate | intracellular | 6.4.1.2 | SSU12_1734 or SSU12_1735 or SSU12_1736 or SSU12_1738 | -
MNXR1847_i: Octanoyl-[acyl-carrier protein]:malonyl-CoA C-acyltransferase(decarboxylating, oxoacyl- and enoyl-reducing) | H(+) + NADH(2-) + trans-Oct-2-enoyl-[acp] <=> NAD(+) + octanoyl-[acyl-carrier protein] | intracellular | 1.3.1.9, 2.3.1.86 | SSU12_1742 | -
MNXR1839_i: R07765 | H(+) + NADH(2-) + (2E)-Octadecenoyl-[acp] <=> Octadecanoyl-[acyl-carrier protein] + NAD(+) | intracellular | 1.3.1.93 | SSU12_1742 | -

Genes: SSU12_1742, SSU12_1737, SSU12_1739, SSU12_1532, SSU12_1740, SSU12_1744, SSU12_1741, SSU12_1734, SSU12_1735, SSU12_1736, SSU12_1738